One subsystem of AGORA2 Escherichia coli FVEC1302, a genome-scale metabolic model of Escherichia coli FVEC1302, version 2.01: 15 reactions and 19 genes.

1. Erythrose 4-phosphate dehydrogenase, EC 1.2.1.72
   D-Erythrose 4-phosphate + H2O + NAD+ ⇌ 4-Phospho-D-erythronate + 2 H+ + NADH  (cytosol)
   Genes: 656379.3.3454.peg

2. Erythronate 4-phosphate (4per) dehydrogenase, EC 1.1.1.290
   4-Phospho-D-erythronate + NAD+ ⇌ H+ + NADH + 2-Oxo-3-hydroxy-4-phosphobutanoate  (cytosol)
   Genes: 656379.3.2862_3.peg

3. O-Phospho-4-hydroxy-L-threonine:2-oxoglutarate aminotransferase, EC 2.6.1.52
   L-glutamate + 2-Oxo-3-hydroxy-4-phosphobutanoate ⇌ 2-Oxoglutarate + O-Phospho-4-hydroxy-L-threonine  (cytosol)
   Genes: 656379.3.1756.peg

4. 4-Hydroxy-L-threonine synthase, EC 4.2.3.1
   H2O + O-Phospho-4-hydroxy-L-threonine → 4-Hydroxy-L-threonine + phosphate  (cytosol)
   Genes: ECFG_RS22260 or WP_000781055.1

5. NAD-dependent threonine 4-phosphate dehydrogenase, EC 1.1.1.262
   NAD+ + O-Phospho-4-hydroxy-L-threonine ⇌ 2-Amino-3-oxo-4-phosphonooxybutyrate + H+ + NADH  (cytosol)
   Genes: 656379.3.292_6.peg

6. 4-hydroxythreonine-4-phosphate dehydrogenase, EC 1.1.1.262
   2-Amino-3-oxo-4-phosphonooxybutyrate + H+ → 3-Amino-2-oxopropyl phosphate + CO2  (cytosol)
   Genes: WP_000241280.1 or ECFG_RS22020

7. pyridoxine 5-phosphate synthase, EC 2.6.99.2
   3-Amino-2-oxopropyl phosphate + 1-deoxy-D-xylulose 5-phosphate → 2 H2O + H+ + Pyridoxine 5-phosphate + phosphate  (cytosol)
   Genes: 656379.3.3199.peg

8. Pyridoxine 5-Phosphate Oxidase, EC 1.4.3.5
   O2 + Pyridoxine 5-phosphate → Hydrogen peroxide + Pyridoxal 5-phosphate  (cytosol)
   Genes: 656379.3.2107.peg

9. Pyridoxal 5-Phosphate Phosphatase, EC 3.1.3.74
   H2O + Pyridoxal 5-phosphate → phosphate + Pyridoxal  (cytosol)
   Genes: 656379.3.1547_16.peg

10. Pyridoxal Kinase, EC 2.7.1.35
   ATP + Pyridoxal → ADP + H+ + Pyridoxal 5-phosphate  (cytosol)
   Genes: 656379.3.2105_11.peg or 656379.3.2997_11.peg

11. pyridoxine 5-phosphate oxidase (anaerboic, EC 1.4.3.5
   NAD+ + Pyridoxine 5-phosphate → H+ + NADH + Pyridoxal 5-phosphate  (cytosol)

12. 4-(phosphonooxy)threonine:NAD oxidoreductase
   NAD+ + O-Phospho-4-hydroxy-L-threonine ⇌ 3-Amino-2-oxopropyl phosphate + CO2 + NADH  (cytosol)
   Genes: WP_000241280.1 or ECFG_RS22020

13. Pyridoxamine Kinase, EC 2.7.1.35
   ATP + Pyridoxamine → ADP + H+ + Pyridoxamine 5-phosphate  (cytosol)
   Genes: (ECFG_RS13050 or ECFG_RS08875 or WP_001302086.1) or (WP_000241652.1 or ECFG_RS22265)

14. Pyridoxamine 5-Phosphate Oxidase, EC 1.4.3.5
   H2O + O2 + Pyridoxamine 5-phosphate → Hydrogen peroxide + Ammonium + Pyridoxal 5-phosphate  (cytosol)
   Genes: ECFG_RS13040

15. Pyridoxine Kinase, EC 2.7.1.35
   ATP + Pyridoxine → ADP + H+ + Pyridoxine 5-phosphate  (cytosol)
   Genes: (WP_001302086.1 or ECFG_RS13050 or ECFG_RS08875) or (ECFG_RS22265 or WP_000241652.1)

Genes: ECFG_RS22260, WP_000781055.1, WP_000241280.1, ECFG_RS22020, 656379.3.3454.peg, 656379.3.1756.peg, 656379.3.2107.peg, 656379.3.3199.peg, 656379.3.2862_3.peg, 656379.3.292_6.peg, ECFG_RS13040, ECFG_RS13050, ECFG_RS08875, WP_001302086.1, WP_000241652.1, ECFG_RS22265, 656379.3.2105_11.peg, 656379.3.2997_11.peg, 656379.3.1547_16.peg

Subsystem: Vitamin B6 metabolism